KEGG-3 (Salb-GEM): Carbon fixation in photosynthetic organisms
Organism: Streptomyces albus J1074
21 reactions and 19 genes.

1. (S)-malate:NAD+ oxidoreductase (decarboxylating) (R00214), EC 1.1.1.38, 1.1.1.39
   NAD+ + (S)-Malate <=> NADH + CO2 + Pyruvate + H+  (system)
   Genes: WP_003950805.1 or WP_003950506.1
   Note: Included by getKEGGModelFromOrganism (using HMMs)

2. ATP:pyruvate,phosphate phosphotransferase (R00206), EC 2.7.9.1
   ATP + Orthophosphate + Pyruvate <=> Diphosphate + AMP + Phosphoenolpyruvate  (system)
   Genes: WP_003947924.1
   Note: Included by getKEGGModelFromOrganism (using HMMs)

3. phosphate:oxaloacetate carboxy-lyase (adding phosphate;phosphoenolpyruvate-forming); (R00345), EC 4.1.1.31
   Orthophosphate + Oxaloacetate <=> H2O + CO2 + Phosphoenolpyruvate  (system)
   Genes: WP_050777441.1
   Note: Included by getKEGGModelFromOrganism (using HMMs)

4. (S)-Malate:NADP+ oxidoreductase(oxaloacetate-decarboxylating) (R00216), EC 1.1.1.40
   NADP+ + (S)-Malate <=> NADPH + CO2 + Pyruvate + H+  (system)
   Genes: WP_003950805.1 or WP_003950506.1
   Note: Included by getKEGGModelFromOrganism (using HMMs)

5. L-Alanine:2-oxoglutarate aminotransferase (R00258), EC 2.6.1.2
   2-Oxoglutarate + L-Alanine <=> Pyruvate + L-Glutamate  (system)
   Genes: WP_003948307.1 or WP_003949840.1
   Note: Included by getKEGGModelFromOrganism (using HMMs)

6. L-Aspartate:2-oxoglutarate aminotransferase (R00355), EC 2.6.1.1
   2-Oxoglutarate + L-Aspartate <=> L-Glutamate + Oxaloacetate  (system)
   Genes: WP_003948665.1 or WP_003949184.1
   Note: Included by getKEGGModelFromOrganism (using HMMs)

7. (S)-malate:NAD+ oxidoreductase (R00342), EC 1.1.1.37, 1.1.1.299
   NAD+ + (S)-Malate <=> NADH + Oxaloacetate + H+  (system)
   Genes: WP_003948493.1
   Note: Included by getKEGGModelFromOrganism (using HMMs)

8. D-Fructose-1,6-bisphosphate 1-phosphohydrolase (R00762), EC 3.1.3.11
   H2O + D-Fructose 1,6-bisphosphate <=> Orthophosphate + D-Fructose 6-phosphate  (system)
   Genes: WP_003948237.1
   Note: Included by getKEGGModelFromOrganism (using HMMs)

9. D-fructose-6-phosphate D-erythrose-4-phosphate-lyase (adding phosphate; acetyl-phosphate-forming) (R00761), EC 4.1.2.22
   Orthophosphate + D-Fructose 6-phosphate <=> H2O + Acetyl phosphate + D-Erythrose 4-phosphate  (system)
   Genes: WP_003951516.1
   Note: Included by getKEGGModelFromOrganism (using HMMs)

10. D-xylulose 5-phosphate D-glyceraldehyde-3-phosphate-lyase (adding phosphate; acetyl-phosphate-forming) (R01621), EC 4.1.2.9
   Orthophosphate + D-Xylulose 5-phosphate <=> H2O + D-Glyceraldehyde 3-phosphate + Acetyl phosphate  (system)
   Genes: WP_003951516.1
   Note: Included by getKEGGModelFromOrganism (using HMMs)

11. D-glyceraldehyde-3-phosphate aldose-ketose-isomerase (R01015), EC 5.3.1.1
   D-Glyceraldehyde 3-phosphate <=> Glycerone phosphate  (system)
   Genes: WP_008406066.1
   Note: Included by getKEGGModelFromOrganism (using HMMs)

12. D-fructose-1,6-bisphosphate D-glyceraldehyde-3-phosphate-lyase (glycerone-phosphate-forming) (R01068), EC 4.1.2.13
   D-Fructose 1,6-bisphosphate <=> Glycerone phosphate + D-Glyceraldehyde 3-phosphate  (system)
   Genes: WP_003949177.1
   Note: Included by getKEGGModelFromOrganism (using HMMs)

13. sedoheptulose 1,7-bisphosphate D-glyceraldehyde-3-phosphate-lyase (R01829), EC 4.1.2.13
   Sedoheptulose 1,7-bisphosphate <=> Glycerone phosphate + D-Erythrose 4-phosphate  (system)
   Genes: WP_003949177.1
   Note: Included by getKEGGModelFromOrganism (using HMMs)

14. D-Fructose 6-phosphate:D-glyceraldehyde-3-phosphate glycolaldehyde transferase (R01067), EC 2.2.1.1
   D-Fructose 6-phosphate + D-Glyceraldehyde 3-phosphate <=> D-Xylulose 5-phosphate + D-Erythrose 4-phosphate  (system)
   Genes: WP_003947452.1
   Note: Included by getKEGGModelFromOrganism (using HMMs)

15. D-Ribulose-5-phosphate 3-epimerase (R01529), EC 5.1.3.1
   D-Ribulose 5-phosphate <=> D-Xylulose 5-phosphate  (system)
   Genes: WP_003947007.1
   Note: Included by getKEGGModelFromOrganism (using HMMs)

16. sedoheptulose-7-phosphate:D-glyceraldehyde-3-phosphate glycolaldehyde transferase (R01641), EC 2.2.1.1
   D-Glyceraldehyde 3-phosphate + Sedoheptulose 7-phosphate <=> D-Ribose 5-phosphate + D-Xylulose 5-phosphate  (system)
   Genes: WP_003947452.1
   Note: Included by getKEGGModelFromOrganism (using HMMs)

17. D-ribose-5-phosphate aldose-ketose-isomerase (R01056), EC 5.3.1.6
   D-Ribose 5-phosphate <=> D-Ribulose 5-phosphate  (system)
   Genes: WP_015507891.1
   Note: Included by getKEGGModelFromOrganism (using HMMs)

18. D-glyceraldehyde-3-phosphate:NAD+ oxidoreductase (phosphorylating) (R01061), EC 1.2.1.12, 1.2.1.59
   NAD+ + Orthophosphate + D-Glyceraldehyde 3-phosphate <=> NADH + H+ + 3-Phospho-D-glyceroyl phosphate  (system)
   Genes: WP_003947461.1 or WP_003948601.1
   Note: Included by getKEGGModelFromOrganism (using HMMs)

19. D-glyceraldehyde-3-phosphate:NADP+ oxidoreductase (phosphorylating) (R01063), EC 1.2.1.13, 1.2.1.59
   NADP+ + Orthophosphate + D-Glyceraldehyde 3-phosphate <=> NADPH + H+ + 3-Phospho-D-glyceroyl phosphate  (system)
   Genes: WP_003947461.1 or WP_003948601.1
   Note: Included by getKEGGModelFromOrganism (using HMMs)

20. ATP:3-phospho-D-glycerate 1-phosphotransferase (R01512), EC 2.7.2.3
   ATP + 3-Phospho-D-glycerate <=> ADP + 3-Phospho-D-glyceroyl phosphate  (system)
   Genes: WP_003947460.1
   Note: Included by getKEGGModelFromOrganism (using HMMs)

21. Sedoheptulose 1,7-bisphosphate 1-phosphohydrolase (R01845), EC 3.1.3.11, 3.1.3.37
   H2O + Sedoheptulose 1,7-bisphosphate <=> Orthophosphate + Sedoheptulose 7-phosphate  (system)
   Genes: WP_003948237.1
   Note: Included by getKEGGModelFromOrganism (using HMMs)

Genes: WP_003947924.1, WP_003950805.1, WP_003950506.1, WP_003948307.1, WP_003949840.1, WP_003948493.1, WP_050777441.1, WP_003948665.1, WP_003949184.1, WP_003951516.1, WP_003948237.1, WP_008406066.1, WP_015507891.1, WP_003947461.1, WP_003948601.1, WP_003947452.1, WP_003949177.1, WP_003947460.1, WP_003947007.1